Glycine, serine and threonine metabolism in Bifidobacteriaceae bacterium NR002
Subsystem of 2676754.3 (emmamglass/Gardnerella_Pangenome), a genome-scale metabolic model of Bifidobacteriaceae bacterium NR002. It holds 11 reactions and 11 genes.
The model file names no subsystems; reactions are grouped by the subsystem or pathway that their identifiers have in BiGG, VMH, KEGG or MetaCyc, so a group may be only a fragment of its pathway.
Gene identifiers with a prefix, such as blo:BL0493, appear to be sequence matches in KEGG and can belong to other species.

reaction | equation | compartment | EC | gene rule | PMID
rxn27724_c: Aspartate Kinase | L-Aspartate + ATP <-> 4-Phospho-L-aspartate + ADP | cytosol | 2.7.2.4 | blo:BL0493 or gvg:HMPREF0421_20042 | -
rxn33374_c: Aspartate-Semialdehyde Dehydrogenase | NADPH + H+ + 4-Phospho-L-aspartate <-> L-Aspartate4-semialdehyde + NADP + Phosphate | cytosol | 1.2.1.11 | gva:HMPREF0424_0130 or kci:CKCE_0405 | -
rxn27933_c: Homoserine Dehydrogenase | NAD + L-Homoserine <-> NADH + H+ + L-Aspartate4-semialdehyde | cytosol | 1.1.1.3 | gva:HMPREF0424_1231 | -
rxn27932_c: Homoserine Dehydrogenase | NADP + L-Homoserine <-> NADPH + H+ + L-Aspartate4-semialdehyde | cytosol | 1.1.1.3 | gva:HMPREF0424_1231 | -
rxn30983_c: L-O-Phosphoserine phosphohydrolase | phosphoserine + H2O -> L-Serine + Phosphate | cytosol | 3.1.3.3 | gva:HMPREF0424_0898 | -
rxn32961_c: L-Serine Ammonia-Lyase | L-Serine -> NH3 + Pyruvate | cytosol | 4.2.1.13, 4.3.1.17, 4.3.1.19 | gva:HMPREF0424_0569 | -
rxn38130_c: 5,10-Methylenetetrahydrofolate:glycine hydroxymethyltransferase | L-Serine + Tetrahydrofolate <-> H2O + Glycine + 5-10-Methylenetetrahydrofolate | cytosol | 2.1.2.1 | emt:CPZ25_004365 | -
rxn15167_c: L-Serine Hydro-Lyase (Adding Homocysteine; L-Cystathionine-Forming) | L-Serine + Homocysteine <-> H2O + (2R)-2-azaniumyl-4-{[(2R)-2-azaniumyl-2-carboxylatoethyl]sulfanyl}butanoate | cytosol | 4.2.1.22 | - | -
rxn38153_c: ATP:L-homoserine O-phosphotransferase | L-Homoserine + ATP -> O-Phospho-L-homoserine + ADP + H+ | cytosol | 2.7.1.39 | gva:HMPREF0424_1230 | -
rxn31088_c: O-Phospho-L-homoserine phospho-lyase (adding water) | H2O + O-Phospho-L-homoserine -> L-Threonine + Phosphate | cytosol | 4.2.3.1, 4.2.99.2 | gva:HMPREF0424_1019 | -
rxn01142_c: Creatine amidinohydrolase | Creatine + H2O -> Urea + Sarcosine | cytosol | 3.5.3.3 | bph:Bphy_6284 | -

Genes: blo:BL0493, gvg:HMPREF0421_20042, gva:HMPREF0424_0898, gva:HMPREF0424_1230, gva:HMPREF0424_0130, kci:CKCE_0405, gva:HMPREF0424_1231, gva:HMPREF0424_1019, gva:HMPREF0424_0569, emt:CPZ25_004365, bph:Bphy_6284